A KEGG organism pathway
Organism: Bacillus siamensis (Prokaryotes > Bacteria > Bacilli > Bacillus) (part 2 of 3)
Projected from a reference pathway through KEGG orthologs, so not all of it need apply to this organism.

## Reaction sequence 16 (genes listed for only part of it)
3. L-Aspartate 4-semialdehyde <=> (2S,4S)-4-Hydroxy-2,3,4,5-tetrahydrodipicolinate. L-Aspartate 4-semialdehyde + Pyruvate <=> (2S,4S)-4-Hydroxy-2,3,4,5-tetrahydrodipicolinate + H2O (R10147, EC 4.3.3.7). Catalysed by 4-hydroxy-tetrahydrodipicolinate synthase: CWD84_12920.
4. (2S,4S)-4-Hydroxy-2,3,4,5-tetrahydrodipicolinate <=> 2,3,4,5-Tetrahydrodipicolinate. 2,3,4,5-Tetrahydrodipicolinate + NAD+ + H2O <=> (2S,4S)-4-Hydroxy-2,3,4,5-tetrahydrodipicolinate + NADH + H+ (R04198, EC 1.17.1.8). Catalysed by 4-hydroxy-tetrahydrodipicolinate reductase: CWD84_10640. Alternatively: 2,3,4,5-Tetrahydrodipicolinate + NADP+ + H2O <=> (2S,4S)-4-Hydroxy-2,3,4,5-tetrahydrodipicolinate + NADPH + H+ (R04199, EC 1.17.1.8). Catalysed by 4-hydroxy-tetrahydrodipicolinate reductase: CWD84_10640.
5. 2,3,4,5-Tetrahydrodipicolinate <=> LL-2,6-Diaminoheptanedioate. Reaction R07613. No gene is listed for this step.
6. LL-2,6-Diaminoheptanedioate <=> meso-2,6-Diaminoheptanedioate (R02735, EC 5.1.1.7). Catalysed by diaminopimelate epimerase: CWD84_04605.
7. meso-2,6-Diaminoheptanedioate <=> L-Lysine. meso-2,6-Diaminoheptanedioate <=> L-Lysine + CO2 (R00451, EC 4.1.1.20). Catalysed by diaminopimelate decarboxylase: lysA (CWD84_10215).

## Reaction sequence 17
1. Chorismate <=> Anthranilate. Chorismate + Ammonia <=> Anthranilate + Pyruvate + H2O (R00985, EC 4.1.3.27). Catalysed by anthranilate synthase component I: CWD84_10540. Alternatively: Chorismate + L-Glutamine <=> Anthranilate + Pyruvate + L-Glutamate (R00986, EC 4.1.3.27). Catalysed by anthranilate synthase component I: CWD84_10540.
2. Anthranilate <=> N-(5-Phospho-D-ribosyl)anthranilate. N-(5-Phospho-D-ribosyl)anthranilate + Diphosphate <=> Anthranilate + 5-Phospho-alpha-D-ribose 1-diphosphate (R01073, EC 2.4.2.18). Catalysed by anthranilate phosphoribosyltransferase: trpD (CWD84_10545).
3. N-(5-Phospho-D-ribosyl)anthranilate <=> 1-(2-Carboxyphenylamino)-1-deoxy-D-ribulose 5-phosphate (R03509, EC 5.3.1.24). Catalysed by phosphoribosylanthranilate isomerase: CWD84_10555.
4. 1-(2-Carboxyphenylamino)-1-deoxy-D-ribulose 5-phosphate <=> Indoleglycerol phosphate. 1-(2-Carboxyphenylamino)-1-deoxy-D-ribulose 5-phosphate <=> Indoleglycerol phosphate + CO2 + H2O (R03508, EC 4.1.1.48). Catalysed by indole-3-glycerol phosphate synthase: CWD84_10550.
5. Indoleglycerol phosphate <=> L-Tryptophan. L-Serine + Indoleglycerol phosphate <=> L-Tryptophan + D-Glyceraldehyde 3-phosphate + H2O (R02722, EC 4.2.1.20). Catalysed by tryptophan synthase alpha chain: CWD84_10565; tryptophan synthase beta chain: trpB (CWD84_10560).

## Reaction sequence 18 (genes listed for only part of it)
1. Ammonia <=> L-Glutamine. ATP + L-Glutamate + Ammonia <=> ADP + Orthophosphate + L-Glutamine (R00253, EC 6.3.1.2). Catalysed by glutamine synthetase: glnA (CWD84_12535).
2. L-Glutamine <=> Carbamoyl phosphate. 2 ATP + L-Glutamine + HCO3- + H2O <=> 2 ADP + Orthophosphate + L-Glutamate + Carbamoyl phosphate (R00575, EC 6.3.5.5). Catalysed by carbamoyl-phosphate synthase large subunit: CWD84_13555, CWD84_16125; carbamoyl-phosphate synthase small subunit: CWD84_13560, CWD84_16130.
3. Carbamoyl phosphate <=> L-Citrulline. Carbamoyl phosphate + L-Ornithine <=> Orthophosphate + L-Citrulline (R01398, EC 2.1.3.3). Catalysed by ornithine carbamoyltransferase: argF (CWD84_16120).
4. L-Citrulline <=> N-(L-Arginino)succinate. ATP + L-Citrulline + L-Aspartate <=> AMP + Diphosphate + N-(L-Arginino)succinate (R01954, EC 6.3.4.5). Catalysed by argininosuccinate synthase: CWD84_06260.
5. N-(L-Arginino)succinate <=> L-Arginine. N-(L-Arginino)succinate <=> Fumarate + L-Arginine (R01086, EC 4.3.2.1). Catalysed by argininosuccinate lyase: argH (CWD84_06265).
6. L-Arginine <=> CO2 + Ammonia. Reaction R13308. No gene is listed for this step.

## Reaction sequence 19 (genes listed for only part of it)
1. Acetyl-CoA + Oxaloacetate <=> Citrate. Citrate + CoA <=> Acetyl-CoA + H2O + Oxaloacetate (R00351, EC 2.3.3.1, 2.3.3.5). Catalysed by citrate synthase: CWD84_06355, CWD84_09740, CWD84_16920.
2. Citrate <=> cis-Aconitate. Citrate <=> cis-Aconitate + H2O (R01325, EC 4.2.1.3). Catalysed by aconitate hydratase: acnA (CWD84_12030).
3. cis-Aconitate <=> Isocitrate. Isocitrate <=> cis-Aconitate + H2O (R01900, EC 4.2.1.3). Catalysed by aconitate hydratase: acnA.
4. Isocitrate <=> Glyoxylate. Reaction R00479. No gene is listed for this step.
5. Acetyl-CoA + Glyoxylate => (S)-Malate. Reaction R00472 or R00473 then R10612. No gene is listed for this step.
6. (S)-Malate <=> Oxaloacetate. (S)-Malate + NAD+ <=> Oxaloacetate + NADH + H+ (R00342, EC 1.1.1.37). Catalysed by malate dehydrogenase: mdh (CWD84_06365).

## Reaction sequence 20
1. Chorismate <=> Prephenate (R01715, EC 5.4.99.5). Catalysed by chorismate mutase: aroH (CWD84_10535); chorismate mutase: CWD84_06995; 3-deoxy-7-phosphoheptulonate synthase / chorismate mutase: CWD84_06015.
2. Prephenate <=> Phenylpyruvate. Prephenate <=> Phenylpyruvate + H2O + CO2 (R01373, EC 4.2.1.51). Catalysed by prephenate dehydratase: CWD84_07000.
3. Phenylpyruvate <=> L-Phenylalanine. L-Phenylalanine + 2-Oxoglutarate <=> Phenylpyruvate + L-Glutamate (R00694, EC 2.6.1.1, 2.6.1.9). Catalysed by aspartate aminotransferase: CWD84_10700; histidinol-phosphate aminotransferase: CWD84_10570; aspartate aminotransferase: CWD84_16860.

## Further reactions
  3-Oxo-OPC8-CoA <=> OPC6-CoA. OPC6-CoA + Acetyl-CoA <=> CoA + 3-Oxo-OPC8-CoA (R07891, EC 2.3.1.16). Catalysed by acetyl-CoA acyltransferase: CWD84_04145.
  3-Oxo-OPC6-CoA <=> OPC4-CoA. OPC4-CoA + Acetyl-CoA <=> CoA + 3-Oxo-OPC6-CoA (R07895, EC 2.3.1.16). Catalysed by acetyl-CoA acyltransferase: CWD84_04145.
  3-Oxo-OPC4-CoA <=> (+)-7-Isojasmonic acid CoA. (+)-7-Isojasmonic acid CoA + Acetyl-CoA <=> CoA + 3-Oxo-OPC4-CoA (R07899, EC 2.3.1.16). Catalysed by acetyl-CoA acyltransferase: CWD84_04145.
  Geranylgeranyl diphosphate <=> Prephytoene diphosphate. 2 Geranylgeranyl diphosphate <=> Diphosphate + Prephytoene diphosphate (R02065, EC 2.5.1.32). Catalysed by 15-cis-phytoene synthase: CWD84_16260.
  Prephytoene diphosphate <=> 15-cis-Phytoene. Prephytoene diphosphate <=> Diphosphate + 15-cis-Phytoene (R04218, EC 2.5.1.32). Catalysed by 15-cis-phytoene synthase: CWD84_16260.
  Acetyl-CoA <=> Acetoacetyl-CoA. 2 Acetyl-CoA <=> CoA + Acetoacetyl-CoA (R00238, EC 2.3.1.16, 2.3.1.9). Catalysed by acetyl-CoA C-acetyltransferase: CWD84_09725, CWD84_16465; acetyl-CoA acyltransferase: CWD84_04145.
  trans-Anhydromevalonate 5-phosphate <=> Isopentenyl phosphate. trans-Anhydromevalonate 5-phosphate <=> Isopentenyl phosphate + CO2 (R12895, EC 4.1.1.126). Catalysed by flavin prenyltransferase: CWD84_20125.
  Glycolate + Oxygen <=> Glyoxylate + Hydrogen peroxide (R00475, EC 1.1.3.15). Catalysed by glycolate dehydrogenase FAD-linked subunit: glcD (CWD84_06570); glycolate dehydrogenase iron-sulfur subunit: CWD84_06565.
  Hydrogen peroxide <=> Oxygen. 2 Hydrogen peroxide <=> Oxygen + 2 H2O (R00009, EC 1.11.1.6). Catalysed by catalase: CWD84_01080, CWD84_01190, CWD84_17245.
  Glyoxylate + L-Glutamate <=> 2-Oxoglutarate + Glycine. Glycine + 2-Oxoglutarate <=> Glyoxylate + L-Glutamate (R00372, EC 2.6.1.-). Catalysed by 2-aminoadipate transaminase: CWD84_03370.
  Glycine <=> L-Serine. 5,10-Methylenetetrahydrofolate + Glycine + H2O <=> Tetrahydrofolate + L-Serine (R00945, EC 2.1.2.1). Catalysed by glycine hydroxymethyltransferase: CWD84_02060.
  Hydroxypyruvate <=> D-Glycerate. D-Glycerate + NAD+ <=> Hydroxypyruvate + NADH + H+ (R01388, EC 1.1.1.81). Catalysed by glyoxylate/hydroxypyruvate/2-ketogluconate reductase: CWD84_03105.
  Hydroxypyruvate <=> D-Glycerate. D-Glycerate + NADP+ <=> Hydroxypyruvate + NADPH + H+ (R01392, EC 1.1.1.79, 1.1.1.81). Catalysed by glyoxylate/hydroxypyruvate/2-ketogluconate reductase: CWD84_03105.
  Glycine <=> Ammonia. Glycine + Tetrahydrofolate + NAD+ <=> 5,10-Methylenetetrahydrofolate + Ammonia + CO2 + NADH + H+ (R01221, EC 1.4.1.27). Catalysed by glycine cleavage system P protein (glycine dehydrogenase) subunit 1: CWD84_09505; glycine cleavage system P protein (glycine dehydrogenase) subunit 2: CWD84_09510; dihydrolipoyl dehydrogenase: lpdA (CWD84_09780), lpdA (CWD84_14015), lpdA (CWD84_17915); glycine cleavage system T protein (aminomethyltransferase): gcvT (CWD84_09500); glycine cleavage system H protein: gcvH (CWD84_04160).
  4-Hydroxy-3-polyprenylbenzoate <=> 2-Polyprenylphenol. 2-Polyprenylphenol + CO2 <=> 4-Hydroxy-3-polyprenylbenzoate (R04985, EC 4.1.1.98). Catalysed by flavin prenyltransferase: CWD84_20125.
  2-Methoxy-6-all-trans-polyprenyl-1,4-benzoquinol <=> 5-Methoxy-2-methyl-3-(all-trans-polyprenyl)benzene-1,4-diol. S-Adenosyl-L-methionine + 2-Methoxy-6-all-trans-polyprenyl-1,4-benzoquinol <=> S-Adenosyl-L-homocysteine + 5-Methoxy-2-methyl-3-(all-trans-polyprenyl)benzene-1,4-diol (R09737, EC 2.1.1.201). Catalysed by demethylmenaquinone methyltransferase / 2-methoxy-6-polyprenyl-1,4-benzoquinol methylase: CWD84_10505.
  D-Fructose 6-phosphate <=> D-Mannose 6-phosphate. D-Mannose 6-phosphate <=> D-Fructose 6-phosphate (R00772, EC 5.3.1.8). Catalysed by mannose-6-phosphate isomerase: manA (CWD84_02600).
  Anthraniloyl-CoA <=> 2-Methylquinolin-4-ol. Anthraniloyl-CoA + 2 Malonyl-CoA <=> 2-Methylquinolin-4-ol + 3 CO2 + 3 CoA (R12049, EC 2.3.1.-). Catalysed by acyl carrier protein: CWD84_09920, acpP (CWD84_13350).
  Indoleglycerol phosphate <=> Indole. Indoleglycerol phosphate <=> Indole + D-Glyceraldehyde 3-phosphate (R02340, EC 4.2.1.20). Catalysed by tryptophan synthase alpha chain: CWD84_10565; tryptophan synthase beta chain: trpB.
  L-Methionine <=> S-Adenosyl-L-methionine. Orthophosphate + Diphosphate + S-Adenosyl-L-methionine <=> ATP + L-Methionine + H2O (R00177, EC 2.5.1.6). Catalysed by S-adenosylmethionine synthetase: CWD84_05600.
  L-4-Hydroxyphenylglycine + L-Arginine + L-Serine <=> Nocardicin G. 5 ATP + 3 L-4-Hydroxyphenylglycine + L-Arginine + L-Serine + H2O <=> 5 AMP + 5 Diphosphate + Nocardicin G + L-4-Hydroxyphenylglycyl-L-arginine (R10880). Catalysed by MbtH protein: CWD84_04850.
  Fe-coproporphyrin III <=> Heme. Fe-coproporphyrin III + 2 Hydrogen peroxide <=> Heme + 2 CO2 + 4 H2O (R11522, EC 1.3.98.5). Catalysed by hydrogen peroxide-dependent heme synthase: CWD84_01695.
  L-Arogenate <=> L-Phenylalanine. L-Arogenate <=> L-Phenylalanine + H2O + CO2 (R00691, EC 4.2.1.51). Catalysed by prephenate dehydratase: CWD84_07000.
  Cadaverine => N-Hydroxycadaverine. Cadaverine + FADH2 + Oxygen <=> N-Hydroxycadaverine + FAD + H2O (R13598, EC 1.14.13.-). Catalysed by putrescine/cadaverine/1,3-diaminopropane N-hydroxylase: CWD84_16725.
  trans,trans-Farnesyl diphosphate <=> di-trans,poly-cis-Undecaprenyl diphosphate. trans,trans-Farnesyl diphosphate + 8 Isopentenyl diphosphate <=> di-trans,poly-cis-Undecaprenyl diphosphate + 8 Diphosphate (R06447, EC 2.5.1.31). Catalysed by undecaprenyl diphosphate synthase: CWD84_13040.
  trans,trans-Farnesyl diphosphate <=> all-trans-Heptaprenyl diphosphate. trans,trans-Farnesyl diphosphate + 4 Isopentenyl diphosphate <=> all-trans-Heptaprenyl diphosphate + 4 Diphosphate (R09247, EC 2.5.1.30). Catalysed by heptaprenyl diphosphate synthase component 1: CWD84_10500; heptaprenyl diphosphate synthase component 2: hepT (CWD84_10510).
  Acyl-carrier protein + Malonyl-CoA <=> Malonyl-[acyl-carrier protein]. Malonyl-CoA + Acyl-carrier protein <=> CoA + Malonyl-[acyl-carrier protein] (R01626, EC 2.3.1.39). Catalysed by [acyl-carrier-protein] S-malonyltransferase: fabD (CWD84_11900), fabD (CWD84_13360).
  Acetyl-CoA <=> Malonyl-CoA. ATP + Acetyl-CoA + HCO3- <=> ADP + Orthophosphate + Malonyl-CoA (R00742, EC 6.4.1.2). Catalysed by acetyl-CoA carboxylase, biotin carboxylase subunit: accC (CWD84_09610), CWD84_11810; acetyl-CoA carboxylase carboxyl transferase subunit alpha: CWD84_06325; acetyl-CoA carboxylase carboxyl transferase subunit beta: CWD84_06320; acetyl-CoA carboxylase biotin carboxyl carrier protein: accB (CWD84_09605), CWD84_11815.
  Acetaldehyde <=> Acetate. Acetaldehyde + NAD+ + H2O <=> Acetate + NADH + H+ (R00710, EC 1.2.1.3). Catalysed by aldehyde dehydrogenase (NAD+): CWD84_00750, CWD84_06145, CWD84_11465.
  Acetate <=> Acetyl-CoA. ATP + Acetate + CoA <=> AMP + Diphosphate + Acetyl-CoA (R00235, EC 6.2.1.1). Catalysed by acetyl-CoA synthetase: CWD84_06050, CWD84_06205.
  Propanoyl-CoA + Acetyl-CoA <=> 2-Methylacetoacetyl-CoA. Propanoyl-CoA + Acetyl-CoA <=> CoA + 2-Methylacetoacetyl-CoA (R00927, EC 2.3.1.16). Catalysed by acetyl-CoA acyltransferase: CWD84_04145.
  Malonyl-CoA <=> Dodecanoyl-[acyl-carrier protein]. Malonyl-CoA + Acetyl-CoA <=> Dodecanoyl-[acyl-carrier protein] (R11671). Catalysed by 3-oxoacyl-[acyl-carrier protein] reductase: CWD84_03650, fabG (CWD84_06270), CWD84_09930, fabG (CWD84_12865), CWD84_13355; enoyl-[acyl-carrier protein] reductase I: CWD84_15875; [acyl-carrier-protein] S-malonyltransferase: fabD.
  L-Aspartate <=> Oxaloacetate. L-Aspartate + 2-Oxoglutarate <=> Oxaloacetate + L-Glutamate (R00355, EC 2.6.1.1). Catalysed by aspartate aminotransferase: CWD84_10700; aspartate aminotransferase: CWD84_16860.
  Oxaloacetate <=> Phosphoenolpyruvate. ATP + Oxaloacetate <=> ADP + Phosphoenolpyruvate + CO2 (R00341, EC 4.1.1.49). Catalysed by phosphoenolpyruvate carboxykinase (ATP): pckA (CWD84_05595).
  Glycerone phosphate <=> sn-Glycerol 1-phosphate. sn-Glycerol 1-phosphate + NAD+ <=> Glycerone phosphate + NADH + H+ (R05679, EC 1.1.1.261). Catalysed by glycerol-1-phosphate dehydrogenase [NAD(P)+]: CWD84_06535.
  sn-Glycerol 1-phosphate <=> Heptaprenylglyceryl phosphate. sn-Glycerol 1-phosphate + all-trans-Heptaprenyl diphosphate <=> Heptaprenylglyceryl phosphate + Diphosphate (R12699, EC 2.5.1.-). Catalysed by heptaprenylglyceryl phosphate synthase: CWD84_18520.
  Heptaprenylglycerol <=> Diacetylheptaprenylglycerol. Heptaprenylglycerol + 2 Acetyl-CoA <=> Diacetylheptaprenylglycerol + 2 CoA (R12701, EC 2.3.1.-). Catalysed by heptaprenylglycerol acetyltransferase: CWD84_02980.
  Glycerone phosphate <=> sn-Glycerol 1-phosphate. sn-Glycerol 1-phosphate + NADP+ <=> Glycerone phosphate + NADPH + H+ (R05680, EC 1.1.1.261). Catalysed by glycerol-1-phosphate dehydrogenase [NAD(P)+]: CWD84_06535.
  Pyruvate <=> Phosphoenolpyruvate. ATP + Pyruvate <=> ADP + Phosphoenolpyruvate (R00200, EC 2.7.1.40). Catalysed by pyruvate kinase: pyk (CWD84_06335).
  Pyruvate <=> Acetyl-CoA. Pyruvate + CoA + NAD+ <=> Acetyl-CoA + CO2 + NADH + H+ (R00209, EC 1.2.1.104). Catalysed by pyruvate dehydrogenase E1 component subunit alpha: pdhA (CWD84_14030); pyruvate dehydrogenase E1 component subunit beta: CWD84_14025; dihydrolipoyl dehydrogenase: lpdA; pyruvate dehydrogenase E2 component (dihydrolipoyllysine-residue acetyltransferase): CWD84_14020, CWD84_17920.
  4-Coumarate <=> 4-Hydroxystyrene. 4-Coumarate <=> 4-Hydroxystyrene + CO2 (R02952, EC 4.1.1.102). Catalysed by flavin prenyltransferase: CWD84_20125.
  L-Tyrosine <=> 3-(4-Hydroxyphenyl)pyruvate. L-Tyrosine + 2-Oxoglutarate <=> 3-(4-Hydroxyphenyl)pyruvate + L-Glutamate (R00734, EC 2.6.1.1, 2.6.1.9). Catalysed by aspartate aminotransferase: CWD84_10700; histidinol-phosphate aminotransferase: CWD84_10570; aspartate aminotransferase: CWD84_16860.
  Dimethylallyl diphosphate <=> tRNA containing 6-isopentenyladenosine. Dimethylallyl diphosphate + tRNA adenine <=> Diphosphate + tRNA containing 6-isopentenyladenosine (R01122, EC 2.5.1.75). Catalysed by tRNA dimethylallyltransferase: CWD84_12605.
  Dimethylallyl diphosphate <=> 1-Hydroxy-2-methyl-2-butenyl 4-diphosphate. Dimethylallyl diphosphate + 2 Oxidized ferredoxin + H2O <=> 1-Hydroxy-2-methyl-2-butenyl 4-diphosphate + 2 Reduced ferredoxin + 2 H+ (R08210, EC 1.17.7.4). Catalysed by 4-hydroxy-3-methylbut-2-en-1-yl diphosphate reductase: CWD84_09220.
  Menaquinone <=> Menaquinol. Menaquinone + H+ + NADH <=> Menaquinol + NAD+ (R02964, EC 1.6.5.2). Catalysed by NAD(P)H dehydrogenase (quinone): CWD84_17845; NAD(P)H dehydrogenase (quinone): CWD84_17125.
  Isochorismate <=> (2S,3S)-2,3-Dihydro-2,3-dihydroxybenzoate. Isochorismate + H2O <=> (2S,3S)-2,3-Dihydro-2,3-dihydroxybenzoate + Pyruvate (R03037, EC 3.3.2.1). Catalysed by bifunctional isochorismate lyase / aryl carrier protein: CWD84_04840.
  (2S,3S)-2,3-Dihydro-2,3-dihydroxybenzoate <=> 2,3-Dihydroxybenzoate. (2S,3S)-2,3-Dihydro-2,3-dihydroxybenzoate + NAD+ <=> 2,3-Dihydroxybenzoate + NADH + H+ (R01505, EC 1.3.1.28). Catalysed by 2,3-dihydro-2,3-dihydroxybenzoate dehydrogenase: CWD84_04825.
  2,3-Dihydroxybenzoate <=> Enterochelin. 6 ATP + 3 2,3-Dihydroxybenzoate + 3 L-Serine <=> Enterochelin + 6 AMP + 6 Diphosphate (R07644, EC 6.3.2.14). Catalysed by bifunctional isochorismate lyase / aryl carrier protein: CWD84_04840; 2,3-dihydroxybenzoate---[aryl-carrier protein] ligase: CWD84_04835.
  Phylloquinol <=> Phylloquinone. Phylloquinone + NADH + H+ <=> Phylloquinol + NAD+ (R03816, EC 1.6.5.2). Catalysed by NAD(P)H dehydrogenase (quinone): CWD84_17845; NAD(P)H dehydrogenase (quinone): CWD84_17125.
  (S)-2-Acetolactate <=> (R)-Acetoin. (S)-2-Acetolactate <=> (R)-Acetoin + CO2 (R02948, EC 4.1.1.5). Catalysed by acetolactate decarboxylase: budA (CWD84_02475).
  L-Valine <=> 3-Methyl-2-oxobutanoic acid. L-Valine + H2O + NAD+ <=> 3-Methyl-2-oxobutanoic acid + Ammonia + NADH + H+ (R01434, EC 1.4.1.9). Catalysed by leucine dehydrogenase: CWD84_09770.
  L-Isoleucine <=> (S)-3-Methyl-2-oxopentanoic acid. L-Isoleucine + NAD+ + H2O <=> (S)-3-Methyl-2-oxopentanoic acid + Ammonia + NADH + H+ (R02196, EC 1.4.1.9). Catalysed by leucine dehydrogenase: CWD84_09770.
  2-Oxoglutarate <=> Succinyl-CoA. 2-Oxoglutarate + CoA + NAD+ <=> Succinyl-CoA + CO2 + NADH + H+ (R08549, EC 1.2.1.105). Catalysed by 2-oxoglutarate dehydrogenase E1 component: CWD84_11430; dihydrolipoyl dehydrogenase: lpdA; 2-oxoglutarate dehydrogenase E2 component (dihydrolipoamide succinyltransferase): CWD84_11435.
  L-Glutamate <=> 2-Oxoglutarate. 2 L-Glutamate + NADP+ <=> L-Glutamine + 2-Oxoglutarate + NADPH + H+ (R00114, EC 1.4.1.13). Catalysed by glutamate synthase (NADPH) large chain: CWD84_11680; glutamate synthase (NADPH) small chain: CWD84_11685.
  L-Glutamate <=> L-Glutamyl 5-phosphate. ATP + L-Glutamate <=> ADP + L-Glutamyl 5-phosphate (R00239, EC 2.7.2.11). Catalysed by glutamate 5-kinase: proB (CWD84_11670), CWD84_14790.
  L-Glutamate <=> N-Acetyl-L-glutamate. Acetyl-CoA + L-Glutamate <=> CoA + N-Acetyl-L-glutamate (R00259, EC 2.3.1.1). Catalysed by glutamate N-acetyltransferase / amino-acid N-acetyltransferase: CWD84_16145.
  N-Acetyl-L-glutamate <=> N-Acetyl-L-glutamate 5-phosphate. ATP + N-Acetyl-L-glutamate <=> ADP + N-Acetyl-L-glutamate 5-phosphate (R02649, EC 2.7.2.8). Catalysed by acetylglutamate kinase: argB (CWD84_16140).
  Uroporphyrinogen I <=> Coproporphyrinogen I. Uroporphyrinogen I <=> Coproporphyrinogen I + 4 CO2 (R04972, EC 4.1.1.37). Catalysed by uroporphyrinogen decarboxylase: CWD84_16565.
  Coproporphyrinogen III <=> Coproporphyrin III. Coproporphyrinogen III + 3 Oxygen <=> Coproporphyrin III + 3 Hydrogen peroxide (R04178, EC 1.3.3.15). Catalysed by protoporphyrinogen/coproporphyrinogen III oxidase: CWD84_16555.
  Heme <=> Heme O. Heme + H2O + trans,trans-Farnesyl diphosphate <=> Heme O + Diphosphate (R07411, EC 2.5.1.141). Catalysed by heme o synthase: CWD84_13865, cyoE (CWD84_17855).
  Heme O <=> Heme A. Heme O + H2O + 2 Acceptor <=> Heme A + 2 Reduced acceptor (R07412, EC 1.17.99.9). Catalysed by heme a synthase: ctaA (CWD84_13870).
  Heme <=> 5-Oxo-delta-bilirubin. Heme + 5 Reduced acceptor + 4 Oxygen <=> 5-Oxo-delta-bilirubin + Fe2+ + Formaldehyde + 5 Acceptor + 4 H2O (R10468, EC 1.14.99.48). Catalysed by heme oxygenase (staphylobilin-producing): CWD84_18370.
  3-Phospho-D-glycerate <=> 3-Phospho-D-glyceroyl phosphate. ATP + 3-Phospho-D-glycerate <=> ADP + 3-Phospho-D-glyceroyl phosphate (R01512, EC 2.7.2.3). Catalysed by phosphoglycerate kinase: pgk (CWD84_03460).
  3-Phospho-D-glycerate <=> 3-Phosphonooxypyruvate. 3-Phospho-D-glycerate + NAD+ <=> 3-Phosphonooxypyruvate + NADH + H+ (R01513, EC 1.1.1.95). Catalysed by D-3-phosphoglycerate dehydrogenase / 2-oxoglutarate reductase: CWD84_10355, CWD84_11630.
  L-Serine <=> Pyruvate. L-Serine <=> Pyruvate + Ammonia (R00220, EC 4.3.1.17, 4.3.1.19). Catalysed by L-serine dehydratase: sdaAA (CWD84_13380), sdaAB (CWD84_13385); threonine dehydratase: CWD84_11015.
  L-Serine <=> O-Phospho-L-serine. O-Phospho-L-serine + H2O <=> L-Serine + Orthophosphate (R00582, EC 3.1.3.3). Catalysed by phosphoserine phosphatase: CWD84_06455.
  O-Phospho-L-serine <=> 3-Phosphonooxypyruvate. O-Phospho-L-serine + 2-Oxoglutarate <=> 3-Phosphonooxypyruvate + L-Glutamate (R04173, EC 2.6.1.52). Catalysed by phosphoserine aminotransferase: CWD84_16610.
  L-Cystathionine <=> L-Cysteine. L-Cystathionine + H2O <=> L-Cysteine + Ammonia + 2-Oxobutanoate (R01001, EC 4.4.1.1). Catalysed by cystathionine gamma-lyase / homocysteine desulfhydrase: CWD84_08705.
  L-Cystathionine <=> L-Homocysteine. L-Cystathionine + H2O <=> L-Homocysteine + Ammonia + Pyruvate (R01286, EC 4.4.1.13). Catalysed by cysteine-S-conjugate beta-lyase: CWD84_15770; cysteine-S-conjugate beta-lyase: CWD84_05095.
  L-Homocysteine <=> L-Methionine. 5-Methyltetrahydrofolate + L-Homocysteine <=> Tetrahydrofolate + L-Methionine (R00946, EC 2.1.1.13). Catalysed by methionine synthase / methylenetetrahydrofolate reductase (NADH): CWD84_16220.
  2-(2'-Methylthio)ethylmalic acid <=> 3-(2'-Methylthio)ethylmalic acid (R08620, EC 4.2.1.170). Catalysed by 3-isopropylmalate/(R)-2-methylmalate dehydratase large subunit: leuC.
  2-Oxo-5-methylthiopentanoic acid <=> Homomethionine. 2-Oxo-5-methylthiopentanoic acid + L-Amino acid <=> Homomethionine + 2-Oxo acid (R08622, EC 2.6.1.-). Catalysed by branched-chain amino acid aminotransferase: CWD84_01285, CWD84_20615.
  L-Homocysteine <=> L-Methionine. 5-Methyltetrahydropteroyltri-L-glutamate + L-Homocysteine <=> Tetrahydropteroyltri-L-glutamate + L-Methionine (R04405, EC 2.1.1.14). Catalysed by 5-methyltetrahydropteroyltriglutamate--homocysteine methyltransferase: metE (CWD84_14730).
  L-Homocysteine <=> L-Methionine. S-Methyl-L-methionine + L-Homocysteine <=> 2 L-Methionine (R11063, EC 2.1.1.10). Catalysed by homocysteine S-methyltransferase: CWD84_20605.
  D-Glycerate <=> 2-Phospho-D-glycerate. D-Glycerate + ATP <=> 2-Phospho-D-glycerate + ADP (R08572, EC 2.7.1.165). Catalysed by glycerate 2-kinase: CWD84_21885.
  2-Phospho-D-glycerate <=> Phosphoenolpyruvate. 2-Phospho-D-glycerate <=> Phosphoenolpyruvate + H2O (R00658, EC 4.2.1.11). Catalysed by enolase 1/2/3: eno (CWD84_03475).
  2-Phospho-D-glycerate <=> 3-Phospho-D-glycerate (R01518, EC 5.4.2.12). Catalysed by 2,3-bisphosphoglycerate-independent phosphoglycerate mutase: CWD84_03470.
  Ammonia <=> L-Glutamine. L-Glutamine + H2O <=> L-Glutamate + Ammonia (R00256, EC 3.5.1.2, 6.3.5.5). Catalysed by glutaminase: glsA (CWD84_13890), glsA (CWD84_20595); carbamoyl-phosphate synthase large subunit: CWD84_13555, CWD84_16125; carbamoyl-phosphate synthase small subunit: CWD84_13560, CWD84_16130; phosphoribosylformylglycinamidine synthase subunit PurQ / glutaminase: CWD84_18585.
  L-Proline <=> (S)-1-Pyrroline-5-carboxylate. L-Proline + NAD+ <=> (S)-1-Pyrroline-5-carboxylate + NADH + H+ (R01248, EC 1.5.1.2). Catalysed by pyrroline-5-carboxylate reductase: proC (CWD84_09985), proC (CWD84_11665).
  L-Proline <=> (S)-1-Pyrroline-5-carboxylate. L-Proline + NADP+ <=> (S)-1-Pyrroline-5-carboxylate + NADPH + H+ (R01251, EC 1.5.1.2). Catalysed by pyrroline-5-carboxylate reductase: proC.
  L-Proline <=> (S)-1-Pyrroline-5-carboxylate. L-Proline + Quinone <=> (S)-1-Pyrroline-5-carboxylate + Hydroquinone (R01253, EC 1.5.5.2). Catalysed by proline dehydrogenase: CWD84_04130, CWD84_20270.
  ATP + Glycerol <=> ADP + sn-Glycerol 3-phosphate (R00847, EC 2.7.1.30). Catalysed by glycerol kinase: glpK (CWD84_16995).
  Links Glycerol and Glycerone. Glycerol + NAD+ <=> Glycerone + NADH + H+ (R01034, EC 1.1.1.6). Catalysed by glycerol dehydrogenase: CWD84_19050.
  Links D-Glyceraldehyde and D-Glycerate. D-Glyceraldehyde + NAD+ + H2O <=> D-Glycerate + NADH + H+ (R01752, EC 1.2.1.3). Catalysed by aldehyde dehydrogenase (NAD+): CWD84_00750, CWD84_06145, CWD84_11465.
  CDP-diacylglycerol <=> Phosphatidylserine. CDP-diacylglycerol + L-Serine <=> CMP + Phosphatidylserine (R01800, EC 2.7.8.8). Catalysed by CDP-diacylglycerol---serine O-phosphatidyltransferase: pssA (CWD84_20645).
  Phosphatidylserine <=> Phosphatidylethanolamine. Phosphatidylserine <=> Phosphatidylethanolamine + CO2 (R02055, EC 4.1.1.65). Catalysed by phosphatidylserine decarboxylase: CWD84_20635.
  Phosphatidate <=> CDP-diacylglycerol. CTP + Phosphatidate <=> Diphosphate + CDP-diacylglycerol (R01799, EC 2.7.7.41). Catalysed by phosphatidate cytidylyltransferase: CWD84_13035.
  Phosphatidate <=> 1-Acyl-sn-glycerol 3-phosphate. Phosphatidate + CoA <=> 1-Acyl-sn-glycerol 3-phosphate + Acyl-CoA (R02241, EC 2.3.1.51). Catalysed by 1-acyl-sn-glycerol-3-phosphate acyltransferase: CWD84_11000, CWD84_16875.

The pathway described above: Biosynthesis of secondary metabolites - Bacillus siamensis
KEGG pathway bsia01110
